model_aferrooxidans_tese (ruirnunes/MicrobialCommunity): genome-scale metabolic model of an organism or community that the file does not name
File Aferrooxidans_smetana.xml in the GitHub repository ruirnunes/MicrobialCommunity.

The model has 816 reactions, 640 metabolites and 407 genes. Metabolites by compartment: cytoplasmic 567, extracellular 72, PMF 1.

Subsystems (reactions, genes):
- Metabolic pathways: 473, 336
- Biosynthesis of secondary metabolites: 217, 209
- Microbial metabolism in diverse environments: 116, 122
- Transporters pathway: 112, 14
- Biosynthesis of amino acids: 101, 98
- Drains pathway: 72, 0
- Carbon metabolism: 70, 86
- Fatty acid metabolism: 70, 24
- Reactions with no subsystem: 60, 52
- Fatty acid biosynthesis: 47, 11
- Purine metabolism: 39, 28
- 2-Oxocarboxylic acid metabolism: 37, 26
- Fatty acid degradation: 28, 13
- Glycolysis / Gluconeogenesis: 25, 29
- Glycine, serine and threonine metabolism: 25, 24
- Pyrimidine metabolism: 22, 17
- Glyoxylate and dicarboxylate metabolism: 22, 35
- Aminoacyl-tRNA biosynthesis: 22, 24
- Carbon fixation pathways in prokaryotes: 21, 35
- Alanine, aspartate and glutamate metabolism: 21, 33
- Valine, leucine and isoleucine biosynthesis: 20, 12
- Phenylalanine, tyrosine and tryptophan biosynthesis: 20, 19
- One carbon pool by folate: 19, 9
- Fatty acid elongation: 19, 13
- Pyruvate metabolism: 19, 24
- Folate biosynthesis: 19, 11
- Carbon fixation in photosynthetic organisms: 18, 16
- Citrate cycle (TCA cycle): 18, 19
- Spontaneous: 16, 4
- Methane metabolism: 15, 16
- Cysteine and methionine metabolism: 15, 12
- Pentose phosphate pathway: 15, 14
- Lysine biosynthesis: 15, 15
- Valine, leucine and isoleucine degradation: 15, 28
- Histidine metabolism: 14, 13
- Amino sugar and nucleotide sugar metabolism: 14, 12
- Biomass Pathway: 13, 0
- Glycerolipid metabolism: 13, 9
- Peptidoglycan biosynthesis: 13, 13
- Terpenoid backbone biosynthesis: 13, 11
- Arginine biosynthesis: 13, 27
- Pantothenate and CoA biosynthesis: 13, 13
- Glycerophospholipid metabolism: 12, 9
- Porphyrin and chlorophyll metabolism: 12, 12
- Nicotinate and nicotinamide metabolism: 10, 9
- Arginine and proline metabolism: 10, 6
- Ubiquinone and other terpenoid-quinone biosynthesis: 10, 12
- Riboflavin metabolism: 9, 6
- Glutathione metabolism: 9, 9
- Butanoate metabolism: 9, 18
- Propanoate metabolism: 9, 17
- Sulfur metabolism: 8, 6
- Nitrogen metabolism: 8, 11
- Thiamine metabolism: 8, 6
- Lipoic acid metabolism: 7, 4
- Oxidative Phosphorylation: 7, 14
- Fructose and mannose metabolism: 7, 7
- Steroid hormone biosynthesis: 6, 1
- Starch and sucrose metabolism: 6, 6
- D-Glutamine and D-glutamate metabolism: 6, 17
- Monobactam biosynthesis: 5, 4
- C5-Branched dibasic acid metabolism: 5, 8
- Metabolism of xenobiotics by cytochrome P450: 4, 0
- Lysine degradation: 4, 10
- Galactose metabolism: 3, 3
- Carbapenem biosynthesis: 3, 2
- beta-Alanine metabolism: 3, 4
- Tryptophan metabolism: 3, 9
- Carotenoid biosynthesis: 3, 1
- Glucosinolate biosynthesis: 3, 1
- Steroid degradation: 2, 1
- Biosynthesis of unsaturated fatty acids: 2, 1
- Tyrosine metabolism: 2, 3
- D-Alanine metabolism: 2, 4
- Taurine and hypotaurine metabolism: 2, 2
- Novobiocin biosynthesis: 2, 3
- Streptomycin biosynthesis: 2, 2
- Benzoate degradation: 2, 8
- Pentose and glucuronate interconversions: 2, 2
- Retinol metabolism: 1, 1
- Phenylalanine metabolism: 1, 2
- Tropane, piperidine and pyridine alkaloid biosynthesis: 1, 2
- Biosynthesis of various secondary metabolites - part 3: 1, 0
- Selenocompound metabolism: 1, 2
- Aminobenzoate degradation: 1, 7
- Biosynthesis of siderophore group nonribosomal peptides: 1, 1
- Inositol phosphate metabolism: 1, 1
- Synthesis and degradation of ketone bodies: 1, 1
- Isoquinoline alkaloid biosynthesis: 1, 2
- Neomycin, kanamycin and gentamicin biosynthesis: 1, 1
- Non enzymatic: 1, 0
- Aflatoxin biosynthesis: 1, 2
- Cyanoamino acid metabolism: 1, 1
- Benzoxazinoid biosynthesis: 1, 2
- Vitamin B6 metabolism: 1, 2
- Phenazine biosynthesis: 1, 2

Biomass reaction 18.4 ATP + 18.4 H2O + 0.5 e-Protein + 0 e-DNA + 0.1 e-RNA + 0.1 e-Lipid + 0 e-Carbohydrate + 0.2 e-CellWall + 0 Cofactor_anaerobic => 18.4 Orthophosphate + 18.4 ADP + Biomass_anaerobic: 0.0655065 e-RNA + 0.030403 e-Carbohydrate + 0.0760076 e-Lipid + 0.224222 e-CellWall + 0.0494049 Cofactor_anaerobic + 18.3952 ATP + 18.3952 H2O + 0.0260026 e-DNA + 0.528453 e-Protein => 18.3952 ADP + 18.3952 Orthophosphate + Biomass_anaerobic

Biomass reaction 18.4 ATP + 18.4 H2O + 0.5 e-Protein + 0 e-DNA + 0.1 e-RNA + 0 e-Cofactor + 0.1 e-Lipid + 0 e-Carbohydrate + 0.2 e-CellWall => 18.4 Orthophosphate + 18.4 ADP + e-Biomass: 0.0655065 e-RNA + 0.030403 e-Carbohydrate + 0.0760076 e-Lipid + 0.224222 e-CellWall + 18.3952 ATP + 18.3952 H2O + 0.0260026 e-DNA + 0.0494049 e-Cofactor + 0.528453 e-Protein => 18.3952 ADP + e-Biomass + 18.3952 Orthophosphate